AGORA2 Acinetobacter guillouiae NIPH 991: Fatty acid oxidation
Organism: Acinetobacter guillouiae NIPH 991
8 reactions and 11 genes.

- Acetyl-CoA + Butanoyl-CoA <=> 3-Oxohexanoyl-CoA + CoA in the cytosol. acetyl-CoA C-acyltransferase (butanoyl-CoA) (r) (EC 2.3.1.16), encoded by (F964_RS02265 or F964_RS12485 or F964_RS17470 or F964_RS05855 or F964_RS03815 or F964_RS08100) or (F964_RS12485 or F964_RS17470 or F964_RS12110 or F964_RS10515 or F964_RS05855 or F964_RS02265 or F964_RS03815 or F964_RS08100 or F964_RS12375).
- Acetyl-CoA + Hexanoyl-CoA (n-C6:0CoA) <=> 3-Oxooctanoyl-CoA + CoA in the cytosol. acetyl-CoA C-acyltransferase (hexanoyl-CoA) (r) (EC 2.3.1.16), encoded by F964_RS03815 or F964_RS08100 or F964_RS17470 or F964_RS05855 or F964_RS12485 or F964_RS02265.
- Acetyl-CoA + Octanoyl-CoA (n-C8:0CoA) <=> 3-Oxodecanoyl-CoA + CoA in the cytosol. acetyl-CoA C-acyltransferase (octanoyl-CoA) (r) (EC 2.3.1.16), encoded by F964_RS08100 or F964_RS03815 or F964_RS05855 or F964_RS17470 or F964_RS12485 or F964_RS02265.
- Acetyl-CoA + Decanoyl-CoA (n-C10:0CoA) <=> 3-Oxododecanoyl-CoA + CoA in the cytosol. acetyl-CoA C-acyltransferase (decanoyl-CoA) (r) (EC 2.3.1.16), encoded by F964_RS03815 or F964_RS08100 or F964_RS17470 or F964_RS12485 or F964_RS05855 or F964_RS02265.
- Acetyl-CoA + Dodecanoyl-CoA (n-C12:0CoA) <=> 3-Oxotetradecanoyl-CoA + CoA in the cytosol. acetyl-CoA C-acyltransferase (dodecanoyl-CoA) (r) (EC 2.3.1.16), encoded by F964_RS17470 or F964_RS12485 or F964_RS05855 or F964_RS02265 or F964_RS08100 or F964_RS03815.
- Acetyl-CoA + Tetradecanoyl-CoA (n-C14:0CoA) <=> 3-oxopalmitoyl-CoA(4-) + CoA in the cytosol. acetyl-CoA C-acyltransferase (tetradecanoyl-CoA) (r) (EC 2.3.1.16), encoded by F964_RS02265 or F964_RS17470 or F964_RS12485 or F964_RS05855 or F964_RS08100 or F964_RS03815.
- acyl carrier protein + Acetyl-CoA <=> Acetyl-ACP + CoA in the cytosol. Acetyl Coenzyme A Acp Transacylase (EC 2.3.1.38), encoded by F964_RS11475 and unknown gene.
- acyl carrier protein + Malonyl-CoA <=> CoA + Malonyl-[acyl-carrier protein] in the cytosol. Malonyl Coenzyme A-Acp Transacylase (EC 2.3.1.85), encoded by F964_RS03715.